Sulfur metabolism in Escherichia coli KTE53
Subsystem of AGORA2 Escherichia coli KTE53, a genome-scale metabolic model of Escherichia coli KTE53, version 2.01. It holds 15 reactions and 24 genes.

1. S-Alkyl-L-cysteine S-oxide alkyl-sulfenate-lyase (ACOASL)
   S-Alkyl-L-cysteine S-oxide <-> 2-aminoacrylic acid + Alkyl sulfenate  (cytosol)
   Genes: WP_001314161.1 or A1SE_RS03985

2. Adenosine phosphosulfate reductase (Menaquinol) (APSRmq), EC 1.8.4.8
   Menaquinol 8 + Phosphoadenosine phosphosulfate -> 2 H+ + Menaquinone 8 + adenosine 3,5-bismonophosphate(4-) + Sulfite  (cytosol)
   Genes: 1182660.3.3485_12.peg

3. 3-Phosphoadenylylsulfate:triglucosyl-1-O-alkyl-2-O-acylglycerol 6-sulfotransferase (TGAAGST)
   alpha-D-Glucosyl-1,6-alpha-D-glucosyl-1,6-alpha-D-glucosyl-1,3-1-O- alkyl-2-O-acylglycerol + Phosphoadenosine phosphosulfate <-> 6-Sulfo-alpha-D-glucosyl-1,6-alpha-D-glucosyl-1,6-alpha-D-glucosyl- 1,3-1-O-alkyl-2-O-acylglycerol + H+ + adenosine 3,5-bismonophosphate(4-)  (cytosol)
   Genes: WP_000459865.1

4. sulfite reductase (NADPH2) (SULRi), EC 1.8.1.2
   5 H+ + 3 NADPH + Sulfite -> 3 H2O + Hydrogen sulfide + 3 NADP+  (cytosol)
   Genes: 1182660.3.3486_14.peg or 1182660.3.3487_15.peg

5. Thiosulfate thiol sulfurtransferase (TSULST)
   2 Reduced glutathione + thiosulfate(2-) <-> Oxidized glutathione + Hydrogen sulfide + Sulfite  (cytosol)
   Genes: WP_000144571.1
   MetaNetX MNXR84885

6. Thiosulfate Sulfurtransferase (THSFST), EC 2.8.1.1
   hydrogen cyanide + thiosulfate(2-) <-> H+ + Sulfite + thiocyanate  (cytosol)
   Genes: A1SE_RS01910
   MetaNetX MNXR68599

7. thiol-containing-reductant:hydroperoxide oxidoreductase (H2O2OR)
   2 Aryl thiol + Hydroperoxide <-> H2O + alcohol + Oxidized thiol-containing reductant (R-S-S-R)  (cytosol)
   Genes: WP_001068682.1 or WP_000152307.1

8. 2-mercaptoethanesulfonate,acetoacetate:NADP+ oxidoreductase (MESAAOR)
   Acetoacetate + Coenzyme M + NADP+ <-> CO2 + NADPH + 2-(2-Oxopropylthio)ethanesulfonate  (cytosol)
   Genes: WP_000537432.1

9. S-Methyl-3-phospho-1-thio-D-glycerate phosphohydrolase (MPTGPH)
   H2O + S-Methyl-3-phospho-1-thio-D-glycerate <-> H+ + S-Methyl-1-thio-D-glycerate + phosphate  (cytosol)
   Genes: WP_001031712.1 or A1SE_RS02110

10. Sulfoacetaldehyde acetyltransferase (SACALDACT), EC 2.3.3.15
   phosphate + Sulfoacetaldehyde -> Acetyl phosphate + H+ + Sulfite  (cytosol)
   Genes: WP_001285915.1 or A1SE_RS18880

11. Sulfate adenyltransferase (SADT2), EC 2.7.7.4
   ATP + GTP + H2O + sulfate -> 5-adenylyl sulfate(2-) + GDP + phosphate + Diphosphate  (cytosol)
   Genes: (A1SE_RS06070 or WP_000372397.1) and A1SE_RS06075
   MetaNetX MNXR69878

12. Taurine dioxygenase (TAUDO), EC 1.14.11.17
   2-Oxoglutarate + O2 + Taurine -> Aminoacetaldehyde + CO2 + H+ + Sulfite + Succinate  (cytosol)
   Genes: A1SE_RS18780
   MetaNetX MNXR69939

13. FMN-dependent monooxygenase taurine (TFMO2)
   Reduced FMN + O2 + Taurine -> Aminoacetaldehyde + FMN + H2O + H+ + Sulfite  (cytosol)
   Genes: WP_000055976.1 or A1SE_RS15175
   MetaNetX MNXR82821

14. AMP,sulfite:thioredoxin-disulfide oxidoreductase(adenosine-5-phosphosulfate-forming) (PAAMOR), EC 1.8.4.10
   H2O + Phosphoadenosine phosphosulfate + Reduced thioredoxin -> AMP + 2 H+ + phosphate + Sulfite + Oxidized thioredoxin  (cytosol)
   Genes: unknown gene and A1SE_RS06055
   MetaNetX MNXR81713

15. Thioredoxin reductase (EC 1.8.1.9) (TRDRr)
   H+ + NADPH + Oxidized thioredoxin <-> NADP+ + Reduced thioredoxin  (cytosol)
   Genes: A1SE_RS15645 or WP_001182766.1
   MetaNetX MNXR84310

Genes: WP_001314161.1, A1SE_RS03985, 1182660.3.3485_12.peg, WP_001068682.1, WP_000152307.1, WP_000537432.1, WP_001031712.1, A1SE_RS02110, A1SE_RS06055, WP_001285915.1, A1SE_RS18880, A1SE_RS06070, WP_000372397.1, A1SE_RS06075, 1182660.3.3486_14.peg, 1182660.3.3487_15.peg, A1SE_RS18780, WP_000055976.1, A1SE_RS15175, WP_000459865.1, A1SE_RS01910, A1SE_RS15645, WP_001182766.1, WP_000144571.1